Arginine and proline metabolism in Desulfomicrobium orale DSM 12838
Subsystem of 888061.5 (emmamglass/ProbioticsAndWomensHealth), a genome-scale metabolic model of Desulfomicrobium orale DSM 12838. It holds 27 reactions and 27 genes.
The model file names no subsystems; reactions are grouped by the subsystem or pathway that their identifiers have in BiGG, VMH, KEGG or MetaCyc, so a group may be only a fragment of its pathway.
Gene identifiers with a prefix, such as doa:AXF15_03765, appear to be sequence matches in KEGG and can belong to other species.

1. 2-N-acetyl-L-ornithine:2-oxoglutarate 5-aminotransferase, EC 2.6.1.11
   N-Acetylornithine + 2-Oxoglutarate ⇌ 2-Acetamido-5-oxopentanoate + L-Glutamate  (cytosol)
   Genes: doa:AXF15_03765

2. Amino-Acid N-Acetyltransferase, EC 2.3.1.1
   Acetyl-CoA + L-Glutamate → CoA + H+ + N-Acetyl-L-glutamate  (cytosol)
   Genes: pchi:PC41400_13035 or doa:AXF15_06000 or doa:AXF15_09325

3. ACETYLGLUTKIN-RXN, EC 2.7.2.8
   N-Acetyl-L-glutamate + ATP ⇌ n-acetylglutamyl-phosphate + ADP  (cytosol)
   Genes: doa:AXF15_07300

4. N-Acetyl-G-Glutamyl-Phosphate Reductase, Irreversible, Mitochondrial, EC 1.2.1.38
   NADPH + H+ + n-acetylglutamyl-phosphate ⇌ NADP + Phosphate + 2-Acetamido-5-oxopentanoate  (cytosol)
   Genes: doa:AXF15_03975

5. 2-N-acetyl-L-ornithine:L-glutamate N-acetyltransferase, EC 2.3.1.35
   L-Glutamate + N-Acetylornithine ⇌ Ornithine + N-Acetyl-L-glutamate  (cytosol)
   Genes: doa:AXF15_06000

6. Carbamoyl-phosphate:L-ornithine carbamoyltransferase, EC 2.1.3.3
   Ornithine + Carbamoylphosphate → Phosphate + H+ + Citrulline  (cytosol)
   Genes: doa:AXF15_02145

7. Ornithine Decarboxylase, EC 4.1.1.17
   Ornithine + H+ → CO2 + Putrescine  (cytosol)
   Genes: nsh:GXM_10276

8. L-erythro-4-Hydroxyglutamate:2-oxoglutarate aminotransferase, EC 2.6.1.1, 2.6.1.23
   (2S,4R)-2-amino-4-hydroxypentanedioate + 2-Oxoglutarate ⇌ (2R)-2-hydroxy-4-oxopentanedioate + L-Glutamate  (cytosol)
   Genes: doa:AXF15_02480 or doa:AXF15_03010

9. ATP-L-glutamate 5-phosphotransferase, EC 2.7.2.11
   ATP + L-Glutamate ⇌ ADP + L-Glutamyl 5-phosphate  (cytosol)
   Genes: doa:AXF15_06735

10. Glutamate-5-Semialdehyde Dehydrogenase, Glyoxysome, EC 1.2.1.41
   L-Glutamyl 5-phosphate + NADPH + H+ → L-Glutamate5-semialdehyde + NADP + Phosphate  (cytosol)
   Genes: doa:AXF15_06910

11. L-Glutamate 5-semialdehyde:NAD+ oxidoreductase, EC 1.2.1.88, 1.5.1.12
   H2O + NAD + L-Glutamate5-semialdehyde ⇌ NADH + L-Glutamate + 2 H+  (cytosol)
   Genes: doa:AXF15_04990

12. 1-pyrroline-5-carboxylate reductase, EC 1.5.1.2
   L-Proline + NADP ⇌ 1-Pyrroline-5-carboxylate + NADPH + 2 H+  (cytosol)
   Genes: fpla:A4U99_07255 or doa:AXF15_03715

13. 1-pyrroline-5-carboxylate reductase, EC 1.5.1.2
   NAD + L-Proline ⇌ NADH + 2 H+ + 1-Pyrroline-5-carboxylate  (cytosol)
   Genes: fpla:A4U99_07255 or doa:AXF15_03715

14. HPROa, EC 1.5.1.2
   trans-4-Hydroxy-L-proline + NAD ⇌ 3-Hydroxy-L-1-pyrroline-5-carboxylate + NADH + 2 H+  (cytosol)
   Genes: fpla:A4U99_07255 or doa:AXF15_03715

15. L-hydroxyproline dehydrogenase (NADP), EC 1.5.1.2
   NADP + trans-4-Hydroxy-L-proline ⇌ NADPH + 2 H+ + 3-Hydroxy-L-1-pyrroline-5-carboxylate  (cytosol)
   Genes: fpla:A4U99_07255 or doa:AXF15_03715

16. 5-Aminopentanoate:lipoate oxidoreductase (cyclizing), EC 1.21.4.1
   (R)-Lipoic acid + 5-Aminopentanoate ⇌ D-Proline + Dihydrolipoate  (cytosol)
   Genes: pala:CO695_07830

17. rxn05124, EC 1.4.3.-, 1.4.3.M3
   gamma-L-Glutamylputrescine + H2O + O2 → gamma-glutamyl-gamma-butyraldehyde + NH3 + H2O2  (cytosol)
   Genes: bmar:HF888_00605

18. 4-Guanidinobutanamide amidohydrolase, EC 3.5.1.4
   4-Guanidinobutanamide + H2O → 4-Guanidinobutanoate + NH3  (cytosol)
   Genes: lagg:B0E33_10030 or vei:Veis_0353

19. carboxyspermidine carboxy-lyase (spermidine-forming), EC 4.1.1.-, 4.1.1.96
   (2S)-2-amino-5-[(3-aminopropyl)amino]pentanoate + H+ → Spermidine + CO2  (cytosol)
   Genes: doa:AXF15_12020

20. carboxynorspermidine carboxy-lyase (norspermidine-forming), EC 4.1.1.-, 4.1.1.96
   (2S)-2-amino-4-[(3-aminopropyl)amino]butanoate + H+ → Bis(3-aminopropyl)amine + CO2  (cytosol)
   Genes: doa:AXF15_12020

21. ARGDC, EC 4.1.1.19
   L-Arginine + H+ ⇌ Agmatine + CO2  (cytosol)
   Genes: doa:AXF15_12040

22. Agmatinase, EC 3.5.3.11
   H2O + Agmatine → Putrescine + Urea  (cytosol)
   Genes: doa:AXF15_00170 or doa:AXF15_05255

23. ARGININE-DEIMINASE-RXN, EC 3.5.3.6
   H2O + L-Arginine → NH3 + Citrulline  (cytosol)
   Genes: bco:Bcell_4186

24. L-erythro-4-Hydroxyglutamate:NAD+ oxidoreductase, EC 1.5.1.12, 1.5.99.8
   4-Hydroxy-L-glutamate + NADH + 2 H+ ⇌ L-4-Hydroxyglutamatesemialdehyde + H2O + NAD  (cytosol)
   Genes: doa:AXF15_04990

25. Urea-1-carboxylate amidohydrolase, EC 3.5.1.54
   Allophanate + H2O + 3 H+ → 2 CO2 + 2 NH3  (cytosol)
   Genes: ndp:E2C04_14660

26. Creatinine iminohydrolase, EC 3.5.4.1, 3.5.4.21
   Creatinine + H2O + H+ ⇌ N-Methylhydantoin + NH3  (cytosol)
   Genes: loki:Lokiarch_40350

27. N-Methylimidazolidine-2,4-dione amidohydrolase (ATP-hydrolysing), EC 3.5.2.14
   N-Methylhydantoin + 2 H2O + ATP → N-Carbamoylsarcosine + ADP + Phosphate + 2 H+  (cytosol)
   Genes: dwd:DSCW_20660